bin25_SPAdes_re-assembly_contigs.fa_assembly.RAST.mdl (vicru93/Community-scale-metabolic-modelling-in-AD): Cofactor and Prosthetic Group Biosynthesis
Organism: an organism or community that the file does not name
3 reactions and 2 genes.
The model file names no subsystems; reactions are grouped by the subsystem or pathway that their identifiers have in BiGG, VMH, KEGG or MetaCyc, so a group may be only a fragment of its pathway.

- ATP + 1-Deoxy-D-xylulose → ADP + H+ + 1-deoxy-D-xylulose5-phosphate in the cytosol. 1-Deoxy-D-xylulose kinase (EC 2.7.1.-), encoded by bin25_SPAdes_re-assembly_contigs.fa_assembly.RAST.CDS.398 and bin25_SPAdes_re-assembly_contigs.fa_assembly.RAST.CDS.398_mRNA.
- Succinylbenzoyl-CoA → CoA + 1-4-Dihydroxy-2-naphthoate in the cytosol. O-Succinylbenzoyl-CoA 1,4-dihydroxy-2-naphthoate-lyase (EC 4.1.3.36), no gene assigned.
- 3 Fumarate + ProtoporphyrinogenIX → 3 Succinate + Protoporphyrin in the cytosol. protoporphyrinogen oxidase (anaerobic) (EC 1.3.3.4), no gene assigned.